One subsystem of SRR9222082.asm1 (Gibbons-Lab/2021_microbiome_course_data), a genome-scale metabolic model of an organism or community that the file does not name: 6 reactions and 5 genes.
The model file names no subsystems; reactions are grouped by the subsystem or pathway that their identifiers have in BiGG, VMH, KEGG or MetaCyc, so a group may be only a fragment of its pathway.

1. Betaine-aldehyde dehydrogenase, EC 1.2.1.8
   Betaine aldehyde + H2O + NADP+ → Glycine betaine + 2 H+ + NADPH  (cytosol)
   Genes: k141_11_30

2. Carnitine 3 dehydrogenase
   L-Carnitine + NAD+ → 3 dehydrocarnitine + H+ + NADH  (cytosol)

3. 3 oxoacid CoA transferase  Succinyl CoA dehydrocarnitine
   3 dehydrocarnitine + Succinyl-CoA → 3 dehydrocarnitine coenzyme A + Succinate  (cytosol)
   Genes: k141_45_195 and k141_45_196

4. Glycine betaine CoA C acetyltransferase
   CoA + 3 dehydrocarnitine coenzyme A ⇌ Acetyl-CoA + Glycine betaine coenzyme A  (cytosol)
   Genes: k141_45_197

5. Glycine betaine CoA thioesterase
   Glycine betaine coenzyme A + H2O → CoA + Glycine betaine + H+  (cytosol)

6. Putrescine Transaminase  pyruvate
   Putrescine + Pyruvate → 4-Aminobutanal + L-Alanine  (cytosol)
   Genes: k141_14_78

Genes: k141_11_30, k141_45_197, k141_45_195, k141_45_196, k141_14_78

Subsystem: Alternate Carbon and Nitrogen source, Amines and Polyamines Metabolism